One subsystem of Bifidobacterium_longum_MODEL (pavan-kumar-s/community_modelling), a genome-scale metabolic model of Bifidobacterium longum: 12 reactions and 7 genes.
The model file names no subsystems; reactions are grouped by the subsystem or pathway that their identifiers have in BiGG, VMH, KEGG or MetaCyc, so a group may be only a fragment of its pathway.

- NADP + 2-C-methyl-D-erythritol4-phosphate <=> NADPH + H+ + 1-deoxy-D-xylulose5-phosphate in the cytosol. 1-Deoxy-D-xylulose-5-phosphate isomeroreductase (EC 1.1.1.267), encoded by Bifidobacterium_longum.CDS.1234.
- NADH + H+ + 1-Hydroxy-2-methyl-2-butenyl 4-diphosphate => H2O + NAD + DMAPP in the cytosol. 1-hydroxy-2-methyl-2-(E)-butenyl 4-diphosphate reductase (dmpp) (EC 1.17.1.2), encoded by Bifidobacterium_longum.CDS.1126.
- Isopentenyldiphosphate + DMAPP => H+ + PPi + Geranyldiphosphate in the cytosol. Dimethylallyl-diphosphate:isopentenyl-diphosphate (EC 2.5.1.1), no gene assigned.
- Geranyldiphosphate + Isopentenyldiphosphate => PPi + Farnesyldiphosphate + H+ in the cytosol. Geranyl-diphosphate:isopentenyl-diphosphate geranyltrans-transferase (EC 2.5.1.10), no gene assigned.
- Isopentenyldiphosphate + Farnesyldiphosphate => PPi + H+ + Geranylgeranyl diphosphate in the cytosol. trans,trans-Farnesyl-diphosphate:isopentenyl-diphosphate farnesyltranstransferase (EC 2.5.1.29), encoded by Bifidobacterium_longum.CDS.1000.
- 4 Isopentenyldiphosphate + Farnesyldiphosphate => 4 H+ + all-trans-Heptaprenyl diphosphate + 4 PPi in the cytosol. (2E,6E)-farnesyl-diphosphate:isopentenyl-diphosphate farnesyltranstransferase (adding 4 isopentenyl units) (EC 2.5.1.30), no gene assigned.
- 8 Isopentenyldiphosphate + Farnesyldiphosphate => 8 H+ + Bactoprenyl diphosphate + 8 PPi in the cytosol. Undecaprenyl diphosphate synthase (EC 2.5.1.31), no gene assigned.
- CTP + 2-C-methyl-D-erythritol4-phosphate => PPi + 4--cytidine5-diphospho-2-C-methyl-D-erythritol in the cytosol. CTP: 2-C-Methyl-D-erythritol 4-phosphate cytidylyltransferase (EC 2.7.7.60), encoded by Bifidobacterium_longum.CDS.1831.
- ATP + 4--cytidine5-diphospho-2-C-methyl-D-erythritol => ADP + H+ + 2-phospho-4--cytidine5-diphospho-2-C-methyl-D-erythritol in the cytosol. ATP:4-(Cytidine 5'-diphospho)-2-C-methyl-D-erythritol 2-phosphotransferase (EC 2.7.1.148), encoded by Bifidobacterium_longum.CDS.2156.
- 2-phospho-4--cytidine5-diphospho-2-C-methyl-D-erythritol <=> CMP + 2-C-methyl-D-erythritol2-4-cyclodiphosphate in the cytosol. 2-Phospho-4-(cytidine 5'-diphospho)-2-C-methyl-D-erythritol CMP-lyase (cyclizing) (EC 4.6.1.12), encoded by Bifidobacterium_longum.CDS.293.
- NADPH + H+ + 1-Hydroxy-2-methyl-2-butenyl 4-diphosphate => H2O + NADP + Isopentenyldiphosphate in the cytosol. isopentenyl-diphosphate:NAD(P)+ oxidoreductase (EC 1.17.1.2), encoded by Bifidobacterium_longum.CDS.1126.
- 7 Isopentenyldiphosphate + (2Z,6E)-Farnesyl diphosphate => 7 PPi + 7 H+ + (2Z,6Z,10Z,14Z,18Z,22Z,26Z,30Z,34E)-Decaprenyl diphosphate in the cytosol. (2Z,6E)-farnesyl-diphosphate:isopentenyl-diphosphate farnesylcistransferase (adding 7 isopentenyl units) (EC 2.5.1.86), encoded by Bifidobacterium_longum.CDS.1230.

Subsystem: Terpenoid backbone biosynthesis